1122125.13 (emmamglass/ProbioticsAndWomensHealth): Styrene degradation
Organism: Inquilinus limosus DSM 16000
7 reactions and 18 genes.
The model file names no subsystems; reactions are grouped by the subsystem or pathway that their identifiers have in BiGG, VMH, KEGG or MetaCyc, so a group may be only a fragment of its pathway.
Gene identifiers with a prefix, such as cdq:BOQ54_14255, appear to be sequence matches in KEGG and can belong to other species.

1. Nitrile hydratase, EC 4.2.1.84
   Vinyl cyanide + H2O <=> Acrylamide  (cytosol)
   Genes: cdq:BOQ54_14255 or cdq:BOQ54_14250 or lmd:METH_05515

2. Acrylamidase, EC 3.5.1.4
   Acrylamide + H2O => NH3 + Acrylate  (cytosol)
   Genes: fbt:D770_25305 or mtun:MTUNDRAET4_2178 or vei:Veis_0353 or mrd:Mrad2831_0230 or lagg:B0E33_10030 or azc:AZC_2020 or mvq:MYVA_1393

3. rxn03799, EC 2.8.3.12
   Acetyl-CoA + Acrylate <=> Acetate + Acrylyl-CoA  (cytosol)
   Genes: chel:AL346_23895 or miv:C4E04_12975

4. NIT2 (NITRILASE 2), EC 3.5.5.1
   NH3 + PACT => 2 H2O + H+ + Benzyl cyanide  (cytosol)
   Genes: pse:NH8B_1273 or gms:SOIL9_79060 or swi:Swit_2469

5. 2-phenylacetamide hydro-lyase (nitrile-forming), EC 4.2.1.84
   Benzyl cyanide + H2O <=> 2-Phenylacetamide  (cytosol)
   Genes: cdq:BOQ54_14255 or cdq:BOQ54_14250 or lmd:METH_05515

6. rxn03704, EC 1.13.11.2
   3-Vinylcatechol + O2 => 2-Hydroxy-6-oxoocta-2,4,7-trienoate + H+  (cytosol)
   Genes: bsol:FSW04_18035

7. 2-Hydroxy-6-oxoocta-2,4,7-trienoate formylhydrolase, EC 3.7.1.9
   2-Hydroxy-6-oxoocta-2,4,7-trienoate + H2O => H+ + Acrylate + Oxopent-4-enoate  (cytosol)
   Genes: mcab:HXZ27_20900 or gag:Glaag_0079